One subsystem of 1262999.0 (lanl/friendlyNets), a genome-scale metabolic model of Firmicutes bacterium CAG:103: 3 reactions and 2 genes.
The model file names no subsystems; reactions are grouped by the subsystem or pathway that their identifiers have in BiGG, VMH, KEGG or MetaCyc, so a group may be only a fragment of its pathway.

- D-fructose-1-phosphate <=> D-Glyceraldehyde + Glycerone-phosphate in the cytosol. D-Fructose 1-phosphate D-glyceraldehyde-3-phosphate-lyase (EC 4.1.2.13), encoded by CCX47452.1.
- D-mannose-6-phosphate <=> D-Mannose1-phosphate in the cytosol. D-Mannose 6-phosphate 1,6-phosphomutase (EC 5.4.2.8), encoded by CCX46413.1.
- ATP + D-Fructose => 6-O-phosphonato-beta-D-fructofuranose + ADP + H+ in the cytosol. ATP:D-fructose 6-phosphotransferase (EC 2.7.1.1, 2.7.1.4), no gene assigned.

Subsystem: Fructose and mannose metabolism